AGORA2 Salmonella enterica subsp enterica serovar Typhimurium str STm1: genome-scale metabolic model of Salmonella enterica subsp enterica serovar Typhimurium str STm1 (version 2.01)
AGORA2 reconstructs the metabolism of human-associated microbes: drafts from KBase/ModelSEED refined with the DEMETER pipeline (Heinken et al. 2023, PMID 36658342).

The model has 2378 reactions, 2148 metabolites and 1440 genes. Metabolites by compartment: cytosol 1726, extracellular space 211, periplasm 211.

Subsystems (reactions, genes):
- Transport, periplasmatic: 441, 0
- Exchange/demand reaction: 229, 114
- Glycerophospholipid metabolism: 203, 69
- Fatty acid synthesis: 131, 11
- Nucleotide interconversion: 86, 70
- Xenobiotics metabolism: 47, 40
- Arginine and proline metabolism: 46, 72
- Cell wall biosynthesis: 38, 40
- Glycolysis/gluconeogenesis: 37, 62
- Valine, leucine, and isoleucine metabolism: 36, 40
- Vitamin B12 metabolism: 36, 30
- Pyruvate metabolism: 34, 67
- Pentose phosphate pathway: 32, 50
- Reactions with no subsystem: 32, 22
- Pentose and glucuronate interconversions: 31, 54
- Lipopolysaccharide biosynthesis: 30, 32
- Methionine and cysteine metabolism: 29, 38
- Folate metabolism: 29, 31
- Fructose and mannose metabolism: 29, 60
- Ubiquinone and other terpenoid-quinone biosynthesis: 24, 18
- Starch and sucrose metabolism: 24, 26
- Flavonoid, isoflavonoid, and polyphenol metabolism: 24, 22
- Citric acid cycle: 23, 37
- Pyrimidine synthesis: 23, 22
- Tyrosine metabolism: 22, 30
- Lysine metabolism: 22, 24
- Glycine, serine, alanine, and threonine metabolism: 21, 38
- Fatty acid oxidation: 21, 17
- Aminosugar metabolism: 20, 34
- Phenylalanine metabolism: 20, 30
- Biotin metabolism: 19, 13
- Histidine metabolism: 19, 26
- Terpenoid backbone biosynthesis: 19, 18
- Peptide metabolism: 18, 8
- NAD metabolism: 18, 29
- Inositol phosphate metabolism: 17, 22
- Purine catabolism: 17, 23
- Miscellaneous: 17, 33
- Propanoate metabolism: 16, 37
- Pyrimidine catabolism: 16, 20
- Tryptophan metabolism: 16, 25
- Vitamin B6 metabolism: 15, 20
- Vitamin B2 metabolism: 15, 18
- Thiamine metabolism: 14, 22
- CoA synthesis: 13, 12
- Glyoxylate and dicarboxylate metabolism: 13, 35
- Glutathione metabolism: 13, 22
- Purine synthesis: 13, 13
- Glutamate metabolism: 12, 17
- Sulfur metabolism: 12, 20
- Alanine and aspartate metabolism: 12, 18
- Galactose metabolism: 12, 20
- Butanoate metabolism: 11, 11
- Drug metabolism: 11, 2
- Beta-alanine metabolism: 9, 17
- Ascorbate and aldarate metabolism: 9, 16
- Aminobenzoate degradation: 9, 14
- Heme synthesis: 9, 10
- Urea cycle: 8, 20
- Sphingolipid metabolism: 8, 6
- N-glycan degradation: 7, 8
- Others: 7, 10
- Methane metabolism: 6, 7
- Plant polysaccharide degradation: 6, 4
- Nucleotide sugar metabolism: 6, 14
- Unassigned: 6, 16
- Cholesterol metabolism: 5, 6
- O-glycan degradation: 5, 4
- Nucleotide salvage pathway: 4, 6
- Phenylpropanoid biosynthesis: 4, 2
- Steroid metabolism: 4, 6
- Squalene and cholesterol synthesis: 4, 7
- Geraniol degradation: 4, 9
- Nitrogen metabolism: 4, 4
- Vitamin A metabolism: 4, 9
- Zeatin biosynthesis: 3, 3
- Fluorobenzoate degradation: 3, 1
- Tetrahydrobiopterin metabolism: 3, 2
- Primary amine metabolism: 3, 4
- Bile acid metabolism: 3, 2
- Fatty acid biosynthesis: 3, 2
- Taurine and hypotaurine metabolism: 3, 7
- Selenoamino acid metabolism: 3, 4
- ROS detoxification: 3, 10
- Chlorocyclohexane and chlorobenzene degradation: 2, 1
- Toluene degradation: 2, 3
- Atrazine degradation: 2, 2
- Benzoate degradation: 2, 3
- Oxidative phosphorylation: 2, 4
- Biosynthesis of siderophore group nonribosomal peptides: 2, 3
- Nicotine degradation: 2, 3
- tRNA Charging: 2, 3
- Xylene degradation: 2, 2
- Histone phosphorylation: 2, 5
- Limonene and pinene degradation: 2, 3
- Naphthalene degradation: 2, 2
- CoA catabolism: 2, 3
- Isoquinoline alkaloid biosynthesis: 2, 2
- Carbon fixation pathways in prokaryotes: 1, 4
- alpha-Linolenic acid metabolism: 1, 1
- Glycine, serine and threonine metabolism: 1, 1
- Phosphonate and phosphinate metabolism: 1, 1
- Transport, extracellular: 1, 0
- C5-branched dibasic acid metabolism: 1, 2
- Inorganic ion metabolism: 1, 1
- Arachidonic acid metabolism: 1, 2
- Alkaloid synthesis: 1, 1
- D-Arginine and D-ornithine metabolism: 1, 2
- Oxalate metabolism: 1, 1
- Cyanoamino acid metabolism: 1, 2
- Aminophosphonate metabolism: 1, 2
- Lipoate metabolism: 1, 2
- Phosphatidylinositol phosphate metabolism: 1, 1
- Carbon fixation in photosynthetic organisms: 1, 1
- Bile acid synthesis: 1, 6